panAsp_v3 (panAsp-GEM): Reactions with no subsystem (part 3 of 4)
Organism: Aspergillus
601 reactions and 188 genes.

- ATP + cinnamate + coenzyme A <-> AMP + diphosphate + Cinnamoyl-CoA in the cytoplasm. trans-Cinnamate:CoA ligase (AMP-forming) (EC 6.2.1.12), encoded by cluster_1. Added from OtherAsp via addRxnsAndMets()
- 3 ATP + L-cysteine + H2O + L-valine + L-2-Aminoadipate -> 3 AMP + N-[L-5-amino-5-carboxypentanoyl]-L-cysteinyl-D-valine + 3 diphosphate in the cytoplasm. L-2-aminohexanedioate:L-cysteine:L-valine ligase (AMP-forming, valine-inverting) (EC 6.3.2.26), encoded by cluster_1. Added from OtherAsp via addRxnsAndMets()
- zymosterol <-> cholesta-7,24-dien-3?-ol in the cytoplasm. delta8,24-Cholestadien-3beta-ol delta7-delta8-isomerase (EC 5.3.3.5), encoded by cluster_15724. Added from OtherAsp via addRxnsAndMets()
- H2O + oxygen + Methylamine -> formaldehyde + hydrogen peroxide + NH3 in the cytoplasm. methylamine:oxygen oxidoreductase (deaminating) (copper-containing) (EC 1.4.3.21), encoded by cluster_3637. Added from OtherAsp via addRxnsAndMets()
- ATP + myo-inositol hexakisphosphate -> ADP + 1-Diphosinositol pentakisphosphate in the cytoplasm. ATP:1D-myo-inositol-hexakisphosphate phosphotransferase (EC 2.7.4.24), encoded by cluster_10075. Added from OtherAsp via addRxnsAndMets()
- chitin + B00002 <-> N-Acetyl-D-glucosaminide in the extracellular. [1,4-(N-Acetyl-beta-D-glucosaminyl)]n glycanohydrolase (EC 3.2.1.14), encoded by cluster_9799. Added from fumigatus via addRxnsAndMets()
- S-adenosyl-L-methionine <-> 5'-S-methyl-5'-thioadenosine + 1-aminocyclopropanecarboxylate in the cytoplasm. S-adenosyl-L-methionine methylthioadenosine-lyase (1-aminocyclopropane-1-carboxylate-forming) (EC 4.4.1.14), encoded by cluster_3127. Added from OtherAsp via addRxnsAndMets()
- 1-aminocyclopropanecarboxylate + H2O <-> NH3 + 2-oxobutanoate in the cytoplasm. 1-aminocyclopropane-1-carboxylate aminohydrolase (isomerizing); (EC 3.5.99.7), encoded by cluster_11123. Added from OtherAsp via addRxnsAndMets()
- L-threonine <-> NH3 + 2-oxobutanoate in the cytoplasm. L-threonine ammonia-lyase (2-oxobutanoate-forming) (EC 4.3.1.19), encoded by cluster_6521. Added from OtherAsp via addRxnsAndMets()
- ATP + coenzyme A + Ferulate <-> AMP + diphosphate + Feruloyl-CoA in the cytoplasm. Ferulate:CoA ligase (AMP-forming) (EC 6.2.1.12), encoded by cluster_1. Added from OtherAsp via addRxnsAndMets()
- ATP + coenzyme A + Malonate <-> AMP + malonyl-CoA + diphosphate in the cytoplasm. malonate:CoA ligase (AMP-forming) (EC 6.2.1.76), encoded by cluster_1. Added from OtherAsp via addRxnsAndMets()
- acetyl-CoA + 5 malonyl-CoA + 2 NADPH + S-adenosyl-L-methionine -> 5 CO2 + 6 coenzyme A + H2O + S-adenosyl-L-homocysteine + 2 NADP(+) + FK17-P2a in the cytoplasm. Formation of FK17-P2a, encoded by cluster_3896. Added from niger via addRxnsAndMets()
- acetyl-CoA + malonyl-CoA <-> lauroyl-[acp] in the cytoplasm. OtherAsp_R11671_EXP_1, encoded by cluster_14939. Added from OtherAsp via addRxnsAndMets()
- GDP-D-mannose + (GlcNAc)2(Man)8(Asn)1 <-> (GlcNAc)2(Man)9(Asn)1 + GDP (G10620) in the cytoplasm. OtherAsp_R08599 (EC 2.4.1.232), encoded by cluster_13232. Added from OtherAsp via addRxnsAndMets()
- L-cysteine + O-succinyl-L-homoserine -> succinate + L-cystathionine in the peroxisome. O-Succinyl-L-homoserine succinate-lyase (adding cysteine) (EC 2.5.1.48), encoded by cluster_8975. Added from OtherAsp via addRxnsAndMets()
- O-succinyl-L-homoserine + L-Selenocysteine <-> succinate + L-Selenocystathionine in the peroxisome. O4-succinyl-L-homoserine:L-selenocysteine Se-(3-amino-3-carboxypropyl)transferase; (EC 2.5.1.48), encoded by cluster_8975. Added from OtherAsp via addRxnsAndMets()
- O-acetyl-L-homoserine + L-Selenocysteine <-> acetate + L-Selenocystathionine in the peroxisome. O-Acetylhomoserine succinate-lyase (adding cysteine) (EC 2.5.1.48), encoded by cluster_8975. Added from OtherAsp via addRxnsAndMets()
- hydrogen + Thiosulfate + thioredoxin dithiol + O-acetyl-L-homoserine <-> acetate + sulfite + L-homocysteine + thioredoxin disulfide in the peroxisome. O-acetyl-L-homoserine acetate-lyase (L-homocysteine forming), encoded by cluster_8975. Added from OtherAsp via addRxnsAndMets()
- L-Selenocysteine + O-Phosphorylhomoserine <-> phosphate + L-Selenocystathionine in the peroxisome. O-phosphorylhomoserine:selenocysteine Se-(3-amino-3-carboxypropyl)transferase; (EC 2.5.1.48), encoded by cluster_8975. Added from OtherAsp via addRxnsAndMets()
- 5-methyltetrahydrofolate + serotonin <-> tetrahydrofolate + 5-methoxytryptamine in the cytoplasm. serotonin O-methyltransferase (EC 2.1.1.-), encoded by cluster_8689. Added from fumigatus via addRxnsAndMets()
- N,N-dimethylglycine + oxygen + tetrahydrofolate -> hydrogen peroxide + 5,10-methylenetetrahydrofolate + sarcosine in the cytoplasm. N,N-dimethylglycine,5,6,7,8-tetrahydrofolate:oxygen oxidoreductase (demethylating,5,10-methylenetetrahydrofolate-forming) (EC 1.5.3.10), encoded by cluster_1277. Added from OtherAsp via addRxnsAndMets()
- 4-fumarylacetoacetate + H2O -> acetoacetate + fumarate in the cytoplasm. 4-fumarylacetoacetate fumarylhydrolase (EC 3.7.1.2), encoded by cluster_1935. Added from OtherAsp via addRxnsAndMets()
- (S)-3-hydroxy-3-methylglutaryl-CoA <-> acetyl-CoA + acetoacetate in the cytoplasm. (S)-3-hydroxy-3-methylglutaryl-CoA acetoacetate-lyase (acetyl-CoA-forming) (EC 4.1.3.4), encoded by cluster_6525. Added from OtherAsp via addRxnsAndMets()
- acetyl-CoA + 2n C00005 + 2n C00080 + n C00083 -> Long-chain fatty acid + (n+1) C00010 + 2n C00006 + n C00001 + n C00011 in the cytoplasm. acyl-CoA:malonyl-CoA C-acyltransferase(decarboxylating, oxoacyl- and enoyl-reducing and thioester-hydrolysing) (EC 2.3.1.85), encoded by cluster_115 or cluster_541 or cluster_94. Added from OtherAsp via addRxnsAndMets()
- acetyl-CoA + ethanol <-> coenzyme A + Ethyl acetate in the cytoplasm. acetyl-CoA:ethanol O-acetyltransferase (EC 2.3.1.268), encoded by cluster_1. Added from OtherAsp via addRxnsAndMets()
- acetyl-CoA + 2n C00005 + 4n C00080 + n C00083 -> long-chain acyl-CoAs + 2n C00006 + n C00001 + n C00010 + n C00011 in the cytoplasm. acyl-CoA:malonyl-CoA C-acyltransferase(decarboxylating, oxoacyl- and enoyl-reducing) (EC 2.3.1.86), encoded by cluster_403 or cluster_5261. Added from OtherAsp via addRxnsAndMets()
- H2O + acetyl-CoA + glyoxylate -> coenzyme A + (S)-malate in the cytoplasm. Xanthine gap3, no gene assigned.
- stearoyl-[acp] + malonyl-[acp] -> CO2 + acyl-carrier protein + 3-oxoeicosanoyl-[acyl-carrier protein] in the cytoplasm. 3-oxoacyl-[acyl-carrier-protein] synthase (EC 2.3.1.41), encoded by cluster_8586. Added from niger via addRxnsAndMets()
- NADPH + oxygen + Salicylate -> CO2 + H2O + NADP(+) + Catechol in the cytoplasm. Salicylate hydroxylase (EC 1.14.13.1), encoded by cluster_1383 or cluster_9379. Added from niger via addRxnsAndMets()
- H2O + oxygen + Dopamine -> hydrogen peroxide + NH3 + 3,4-Dihydroxyphenylacetaldehyde in the cytoplasm. 4-(2-aminoethyl)-1,2-benzenediol:oxygen oxidoreductase(deaminating)(flavin-containing) (EC 1.4.3.-, 1.4.3.21, 1.4.3.4, 1.4.9.2), encoded by cluster_3637. Added from OtherAsp via addRxnsAndMets()
- ATP + coenzyme A + 5-Hydroxyferulic acid <-> AMP + diphosphate + 5-Hydroxyferuloyl-CoA in the cytoplasm. 4-coumarate:CoA ligase (AMP-forming) (EC 6.2.1.12), encoded by cluster_1. Added from OtherAsp via addRxnsAndMets()
- 2 NADPH + oxygen + Pyranonigrin J -> 4 hydrogen + H2O + 2 NADP(+) + De-methyl pyranonigrin H in the cytoplasm. Cyclization of pyranonigrin J, encoded by cluster_9879. Added from niger via addRxnsAndMets()
- 6-phospho-D-gluconate + H2O -> D-gluconate + phosphate in the cytoplasm. Alkaline phosphatase (EC 3.1.3.1, 3.1.3.2), encoded by cluster_13579. Added from niger via addRxnsAndMets()
- H2O + 2-phosphoglycolate -> phosphate + glycolate in the cytoplasm. 2-phosphoglycolate phosphohydrolase (EC 3.1.3.18), encoded by cluster_15577. Added from fumigatus via addRxnsAndMets()
- ATP [cytoplasm] + AMP [peroxisome] <-> AMP [cytoplasm] + ATP [peroxisome]. Adenine Nucleotide Transporter, encoded by cluster_12541. Added from niger via addRxnsAndMets()
- H2O + 5,6-EET <-> 5,6-DHET in the peroxisome. 5,6-EET hydrolase (EC 3.3.2.10), encoded by cluster_12028. Added from OtherAsp via addRxnsAndMets()
- H2O + 11,12-EET <-> 11,12-DHET in the peroxisome. 11,12-EET hydrolase (EC 3.3.2.10), encoded by cluster_12028. Added from OtherAsp via addRxnsAndMets()
- 2,3-Dihydro-2-S-glutathionyl-3-hydroxy bromobenzene -> glutathione + Bromobenzene-2,3-oxide in the mitochondrion. 2,3-dihydro-2-S-glutathionyl-3-hydroxy bromobenzene glutathione-lyase (epoxide-forming) (EC 2.5.1.18), encoded by cluster_15888. Added from fumigatus via addRxnsAndMets()
- glutathione + Benzo[a]pyrene-7,8-dihydrodiol <-> H2O + 7,8-Dihydro-7-hydroxy-8-S-glutathionyl-benzo[a]pyrene in the mitochondrion. 7,8-dihydro-7-hydroxy-8-S-glutathionyl-benzo[a]pyrene hydrolase (EC 2.5.1.18), encoded by cluster_15888. Added from fumigatus via addRxnsAndMets()
- glutathione + 1,2-dibromoethane <-> Glutathione episulfonium ion + 2 hydrogen bromide in the mitochondrion. 1,2-dibromoethane:glutathione ethylenetransferase (episulfonium-forming) (EC 2.5.1.18), encoded by cluster_15888. Added from fumigatus via addRxnsAndMets()
- glutathione + 2-Bromoacetaldehyde <-> hydrogen bromide + S-(Formylmethyl)glutathione in the mitochondrion. 2-bromoacetaldehyde:glutathione S-(formylmethyl)transferase (EC 2.5.1.18), encoded by cluster_15888. Added from fumigatus via addRxnsAndMets()
- glutathione + Aldophosphamide <-> H2O + 4-Glutathionyl cyclophosphamide in the mitochondrion. 4-glutathionyl cyclophosphamide hydrolase (EC 2.5.1.18), encoded by cluster_15888. Added from fumigatus via addRxnsAndMets()
- glutathione + RX <-> HX + R-S-Glutathione in the mitochondrion. RX:glutathione R-transferase (EC 2.5.1.18), encoded by cluster_15888. Added from fumigatus via addRxnsAndMets()
- glutathione + Ester sulfate <-> R-S-Glutathione + sulfate in the mitochondrion. R-sulfate-ester:glutathione R-transferase (EC 2.5.1.18), encoded by cluster_15888. Added from fumigatus via addRxnsAndMets()
- glutathione + nitrile <-> R-S-Glutathione + Cyanide in the mitochondrion. R-nitrile:glutathione R-transferase (EC 2.5.1.18), encoded by cluster_15888. Added from fumigatus via addRxnsAndMets()
- glutathione + Trichloroethene <-> Hydrochloric acid + DCVG in the mitochondrion. trichloroethene:glutathione S-(1,2-dichlorovinyl)transferase (EC 2.5.1.18), encoded by cluster_15888. Added from fumigatus via addRxnsAndMets()
- glutathione + Chloroacetyl chloride <-> S-(2-Chloroacetyl)glutathione + Hydrochloric acid in the mitochondrion. chloroacetyl-chloride:glutathione S-chloroacetyltransferase (EC 2.5.1.18), encoded by cluster_15888. Added from fumigatus via addRxnsAndMets()
- 1-chloro-2,4-dinitrobenzene + glutathione <-> chloride + 2,4-dinitrophenyl-S-glutathione in the mitochondrion. glutathione transferase (EC 2.5.1.18), encoded by cluster_15888. Added from fumigatus via addRxnsAndMets()
- 2 glutathione + RX -> oxidized glutathione + 2 HX in the mitochondrion. Glutathione S-transferase (EC 2.5.1.18), encoded by cluster_15888. Added from fumigatus via addRxnsAndMets()
- ATP + L-2-Aminoadipate <-> diphosphate + L-2-Aminoadipate adenylate in the cytoplasm. L-2-aminoadipate-6-semialdehyde:NADP+ 6-oxidoreductase; (EC 1.2.1.95), encoded by cluster_1. Added from OtherAsp via addRxnsAndMets()
- ATP + coenzyme A + Methylmalonate <-> diphosphate + AMP + (R)-Methylmalonyl-CoA in the peroxisome. methylmalonate:CoA ligase (AMP-forming) (EC 6.2.1.-), encoded by cluster_6574. Added from OtherAsp via addRxnsAndMets()
- ATP + 5-PP-InsP5 -> ADP + 1D-myo-Inositol 1,5-bis(diphosphate) 2,3,4,6-tetrakisphosphate in the cytoplasm. ATP:1D-myo-inositol-5-diphosphate-pentakisphosphate phosphotransferase (EC 2.7.4.24), encoded by cluster_10075. Added from OtherAsp via addRxnsAndMets()
- acetoacetyl-CoA + ATP + L-isoleucine <-> AMP + coenzyme A + diphosphate + Tenuazonic acid in the cytoplasm. L-isoleucine:acetoacetyl-CoA ligase (tenuazonic acid-forming) (EC 6.3.2.50), encoded by cluster_1. Added from OtherAsp via addRxnsAndMets()
- trans-4-coumarate + ATP + coenzyme A <-> 4-coumaroyl-CoA + AMP + diphosphate in the cytoplasm. 4-Coumarate:CoA ligase (AMP-forming) (EC 6.2.1.12), encoded by cluster_1. Added from OtherAsp via addRxnsAndMets()
- trimethylenediamine + H2O + oxygen -> 3-aminopropanal + hydrogen peroxide + NH3 in the cytoplasm. primary-amine oxidase (EC 1.4.3.21, 1.4.3.22), encoded by cluster_3637. Added from OtherAsp via addRxnsAndMets()
- guanine + D-ribose 1-phosphate -> guanosine + phosphate in the cytoplasm. Purine nucleotide phosphorylase, xanthosine phosphorylase (EC 2.4.2.1), encoded by cluster_12813. Added from niger via addRxnsAndMets()
- allantoate [extracellular] <-> allantoate [cytoplasm]. Allantoate permease, encoded by cluster_7799. Added from niger via addRxnsAndMets()
- 5alpha-cholest-7-en-3beta-ol <-> 5alpha-Cholest-8-en-3beta-ol in the cytoplasm. 5alpha-Cholest-7-en-3beta-ol delta7-delta8-isomerase (EC 5.3.3.5), encoded by cluster_15724. Added from OtherAsp via addRxnsAndMets()
- H2O + oxygen + Cadaverine -> hydrogen peroxide + NH3 + 5-Aminopentanal in the cytoplasm. OtherAsp_R06740 (EC 1.4.3.21), encoded by cluster_3637. Added from OtherAsp via addRxnsAndMets()
- H2O + 8,9-EET <-> 8,9-DHET in the peroxisome. 8,9-EET hydrolase (EC 3.3.2.10), encoded by cluster_12028. Added from OtherAsp via addRxnsAndMets()
- H2O + oxygen + N-Methylhistamine -> hydrogen peroxide + NH3 + Methylimidazole acetaldehyde in the cytoplasm. N-methylhistamine:oxygen oxidoreductase (deaminating) (EC 1.4.3.4, 1.4.3.22), encoded by cluster_3637. Added from OtherAsp via addRxnsAndMets()
- L-phenylalanine + L-tryptophan <-> Cyclo(L-Trp-L-Phe) in the cytoplasm. OtherAsp_R12413 (EC 6.3.2.-), encoded by cluster_1. Added from OtherAsp via addRxnsAndMets()
- H2O + Ethylene oxide <-> Ethylene glycol in the peroxisome. ethylene oxide hydrolase (EC 3.3.2.10), encoded by cluster_12028. Added from OtherAsp via addRxnsAndMets()
- L-cysteine + O-succinyl-L-homoserine -> succinate + Cystathionine in the peroxisome. OtherAsp_R02508_EXP_2_Peroxisome_Peroxisome (EC 2.5.1.48), encoded by cluster_8975. Added from OtherAsp via addRxnsAndMets()
- chitin -> N-acetyl-D-glucosamine in the extracellular. [1,4-(N-Acetyl-beta-D-glucosaminyl)]n glycanohydrolase (EC 3.2.1.14), encoded by cluster_9799. Added from fumigatus via addRxnsAndMets()
- H2O + 5'-Deoxy-5-fluorocytidine -> NH3 + 5'-Deoxy-5-fluorouridine in the cytoplasm. 5'-deoxy-5-fluorocytidine aminohydrolase (EC 3.5.4.5), encoded by cluster_14678. Added from OtherAsp via addRxnsAndMets()
- 2 ferricytochrome c [mitochondrion] + 4 H(+) [mitochondrion] + ubiquinol [mitochondrion] -> 4 H(+) (energy metabolism) [cytoplasm] + 2 ferrocytochrome c [mitochondrion] + Ubiquinone [mitochondrion]. Ubiquinol-cytochrome c reductase (EC 1.10.2.2), encoded by cluster_19681. Added from niger via addRxnsAndMets()
- 3.88 H(+) (energy metabolism) [cytoplasm] + ADP [mitochondrion] + phosphate [mitochondrion] -> ATP [mitochondrion] + 3.88 H(+) [mitochondrion] + H2O [mitochondrion]. F1F0-ATPase complex (EC 3.6.3.14), encoded by cluster_17542 and cluster_20592. Added from niger via addRxnsAndMets()
- 2 S-adenosyl-L-methionine + dethiobiotin + sulfur -> biotin + 2 L-methionine + 2 Deoxyadenosine in the mitochondrion. Biotin synthase (EC 2.8.1.6), encoded by cluster_9310. Added from niger via addRxnsAndMets()
- H2O + O-succinyl-L-homoserine -> succinate + NH3 + 2-oxobutanoate in the peroxisome. O-Succinyl-L-homoserine succinate-lyase (deaminating; 2-oxobutanoate-forming) (EC 2.5.1.48), encoded by cluster_8975. Added from OtherAsp via addRxnsAndMets()
- 2-oxoglutarate + (S)-2-Aminobutanoate <-> L-glutamate + 2-oxobutanoate in the peroxisome. 2-aminobutanoate:2-oxoglutarate aminotransferase (EC 2.6.1.42), encoded by cluster_11293. Added from OtherAsp via addRxnsAndMets()
- 2-oxoglutarate + L-isoleucine <-> L-glutamate + (S)-3-Methyl-2-oxopentanoic acid in the peroxisome. L-Isoleucine:2-oxoglutarate aminotransferase (EC 2.6.1.42), encoded by cluster_11293. Added from OtherAsp via addRxnsAndMets()
- 2-oxoglutarate + L-leucine <-> L-glutamate + 4-Methyl-2-oxopentanoate in the peroxisome. L-Leucine:2-oxoglutarate aminotransferase (EC 2.6.1.6, 2.6.1.42, 2.6.1.67), encoded by cluster_11293. Added from OtherAsp via addRxnsAndMets()
- 2-oxoglutarate + L-valine <-> L-glutamate + (R)-3-methyl-2-oxobutanoate in the peroxisome. L-Valine:2-oxoglutarate aminotransferase (EC 2.6.1.6, 2.6.1.42), encoded by cluster_11293. Added from OtherAsp via addRxnsAndMets()
- H2O + 14,15-EET <-> 14,15-DHET in the peroxisome. 14,15-EET hydrolase (EC 3.3.2.10), encoded by cluster_12028. Added from OtherAsp via addRxnsAndMets()
- myo-inositol + UDP-D-galactose <-> UDP + alpha-D-Galactosyl-(1->3)-1D-myo-inositol in the cytoplasm. UDP-alpha-D-galactose:myo-inositol 3-alpha-D-galactosyltransferase; (EC 2.4.1.123), encoded by cluster_4969. Added from OtherAsp via addRxnsAndMets()
- 4 H(+) [mitochondrion] + NADH [mitochondrion] + Ubiquinone [mitochondrion] -> 4 H(+) (energy metabolism) [cytoplasm] + NAD(+) [mitochondrion] + ubiquinol [mitochondrion]. Complex I Respiratory-chain NADH dehydrogenase (nad5, nuo51, nd4L) (EC 1.6.5.3), encoded by cluster_14302 and cluster_19986 and cluster_19571. Added from niger via addRxnsAndMets()
- 3-hydroxydecanoyl-CoA + NAD(+) -> 3-oxodecanoyl-CoA + NADH in the mitochondrion. 3-hydroxyacyl-CoA dehydrogenase (EC 1.1.1.35), encoded by cluster_10831. Added from niger via addRxnsAndMets()
- 3-hydroxypalmitoyl-CoA + NAD(+) -> 3-oxopalmitoyl-CoA + NADH in the mitochondrion. 3-hydroxyacyl-CoA dehydrogenase (EC 1.1.1.35), encoded by cluster_10831. Added from niger via addRxnsAndMets()
- 3-hydroxyoctanoyl-CoA + NAD(+) -> 3-oxooctanoyl-CoA + NADH in the mitochondrion. 3-hydroxyacyl-CoA dehydrogenase (EC 1.1.1.35), encoded by cluster_10831. Added from niger via addRxnsAndMets()
- 3-hydroxyhexanoyl-CoA + NAD(+) -> 3-oxohexanoyl-CoA + NADH in the mitochondrion. 3-hydroxyacyl-CoA dehydrogenase (EC 1.1.1.35), encoded by cluster_10831. Added from niger via addRxnsAndMets()
- 3-hydroxylauroyl-CoA + NAD(+) -> 3-oxolauroyl-CoA + NADH in the mitochondrion. 3-hydroxyacyl-CoA dehydrogenase (EC 1.1.1.35), encoded by cluster_10831. Added from niger via addRxnsAndMets()
- 3-hydroxymyristoyl-CoA + NAD(+) -> 3-oxomyristoyl-CoA + NADH in the mitochondrion. 3-hydroxyacyl-CoA dehydrogenase (EC 1.1.1.35), encoded by cluster_10831. Added from niger via addRxnsAndMets()
- 3-hydroxybutyryl-CoA + NAD(+) -> acetoacetyl-CoA + NADH in the mitochondrion. 3-hydroxyacyl-CoA dehydrogenase (EC 1.1.1.35), encoded by cluster_10831. Added from niger via addRxnsAndMets()
- 3-hydroxystearoyl-CoA + NAD(+) -> 3-oxostearoyl-CoA + NADH in the mitochondrion. 3-hydroxyacyl-CoA dehydrogenase (EC 1.1.1.35), encoded by cluster_10831. Added from niger via addRxnsAndMets()
- (S)-3-Hydroxyisobutyrate + NAD(+) -> (S)-Methylmalonate semialdehyde + NADH in the mitochondrion. Norvaline gap7, no gene assigned.
- oxygen + (S)-Methylmalonate semialdehyde + H2O -> Methylmalonate + hydrogen peroxide in the mitochondrion. Norvaline gap8, no gene assigned.
- (S)-Methylmalonate semialdehyde + coenzyme A + NAD(+) -> (R)-Methylmalonyl-CoA + NADH in the mitochondrion. Norvaline gap9, no gene assigned.
- (R)-Methylmalonyl-CoA -> succinyl-CoA in the mitochondrion. Norvaline gap10, no gene assigned.
- myo-inositol + UDP-D-galactose <-> Galactinol + UDP (G10619) in the cytoplasm. OtherAsp_R06214 (EC 2.4.1.123), encoded by cluster_4969. Added from OtherAsp via addRxnsAndMets()
- malonyl-[acp] + Propanoyl-[acyl-carrier protein] -> CO2 + acyl-carrier protein + 3-oxopentanoyl-[acyl-carrier protein] in the cytoplasm. 3-oxoacyl-[acyl-carrier-protein] synthase (EC 2.3.1.41), encoded by cluster_8586. Added from niger via addRxnsAndMets()
- deoxycytidine + H2O <-> deoxyuridine + NH3 in the cytoplasm. deoxycytidine aminohydrolase (EC 3.5.4.5), encoded by cluster_14678. Added from OtherAsp via addRxnsAndMets()
- H2O + oxygen + tryptamine -> hydrogen peroxide + NH3 + Indole-3-acetaldehyde in the cytoplasm. Tryptamine:oxygen oxidoreductase(deaminating) (EC 1.4.3.4, 1.4.3.22), encoded by cluster_3637. Added from OtherAsp via addRxnsAndMets()
- H2O + Acetylcholine -> acetate + choline in the extracellular. Acetylcholine aectylhydrolase (EC 3.1.1.7, 3.1.1.8), encoded by cluster_7523. Added from OtherAsp via addRxnsAndMets()
- H2O + Sphingomyelin <-> choline + Ceramide 1-phosphate in the extracellular. Sphingomyelin ceramide-phosphohydrolase (EC 3.1.4.41), encoded by cluster_1102. Added from OtherAsp via addRxnsAndMets()
- choline + Acceptor <-> Reduced acceptor + betaine aldehyde in the extracellular. choline:acceptor 1-oxidoreductase (EC 1.1.99.1), encoded by cluster_6690. Added from OtherAsp via addRxnsAndMets()
- cytidine + H2O <-> NH3 + uridine in the cytoplasm. Cytidine aminohydrolase (EC 3.5.4.5), encoded by cluster_14678. Added from OtherAsp via addRxnsAndMets()
- 2 chitin -> chitobiose + H2O in the extracellular. Chitinase (EC 3.2.1.14), encoded by cluster_9799. Added from fumigatus via addRxnsAndMets()
- ATP + coenzyme A + Methylmalonate <-> AMP + diphosphate + (R)-Methylmalonyl-CoA in the cytoplasm. methylmalonate:CoA ligase (AMP-forming) (EC 6.2.1.-), encoded by cluster_1. Added from OtherAsp via addRxnsAndMets()
- NADPH + oxygen + Guaiacol -> formaldehyde + H2O + NADP(+) + Catechol in the cytoplasm. S-adenosyl-L-methionine:catechol O-methyltransferase (EC 2.1.1.6), encoded by cluster_9400. Added from niger via addRxnsAndMets()
- FADH2 + trans-oct-2-enoyl-CoA -> FAD + octanoyl-CoA in the peroxisome. octanoyl-CoA:electron-transfer flavoprotein 2-oxidoreductase (EC 1.3.3.6, 1.3.8.7, 1.3.8.8, 1.3.99.-), encoded by cluster_9603. Added from OtherAsp via addRxnsAndMets()
- ATP + coenzyme A + Malonate <-> diphosphate + AMP + malonyl-CoA in the peroxisome. malonate:CoA ligase (AMP-forming) (EC 6.2.1.76), encoded by cluster_6574. Added from OtherAsp via addRxnsAndMets()
- acetyl-CoA + malonyl-CoA <-> lauroyl-[acp] in the peroxisome. OtherAsp_R11671_EXP_2_Peroxisome_Peroxisome, encoded by cluster_15047. Added from OtherAsp via addRxnsAndMets()
- 2 NADPH + oxygen + Pyranonigrin I -> 4 hydrogen + H2O + 2 NADP(+) + Pyranonigrin H in the cytoplasm. Cyclization of pyranonigrin I, encoded by cluster_9879. Added from niger via addRxnsAndMets()
- FADH2 + trans-dec-2-enoyl-CoA -> FAD + decanoyl-CoA in the peroxisome. decanoyl-CoA:electron-transfer flavoprotein 2,3-oxidoreductase (EC 1.3.3.6, 1.3.8.7, 1.3.8.8, 1.3.99.-), encoded by cluster_9603. Added from OtherAsp via addRxnsAndMets()
- crotonoyl-CoA + FADH2 -> FAD + butyryl-CoA in the peroxisome. butanoyl-CoA:electron-transfer flavoprotein 2,3-oxidoreductase (EC 1.3.3.6, 1.3.8.1, 1.3.8.7, 1.3.99.-), encoded by cluster_9603. Added from OtherAsp via addRxnsAndMets()
- FADH2 + trans-tetradec-2-enoyl-CoA -> FAD + myristoyl-CoA in the peroxisome. tetradecanoyl-CoA:electron-transfer flavoprotein 2,3-oxidoreductase (EC 1.3.3.6, 1.3.8.7, 1.3.8.8, 1.3.8.9), encoded by cluster_9603. Added from OtherAsp via addRxnsAndMets()
- FADH2 + trans-hex-2-enoyl-CoA -> FAD + hexanoyl-CoA in the peroxisome. hexanoyl-CoA:electron-transfer flavoprotein 2,3-oxidoreductase (EC 1.3.3.6, 1.3.8.1, 1.3.8.5, 1.3.8.7), encoded by cluster_9603. Added from OtherAsp via addRxnsAndMets()
- oxygen + Reduced FMN + Ethylnitronate -> acetaldehyde + FMN + H2O + nitrite in the cytoplasm. ethylnitronate:oxygen 2-oxidoreductase (nitrite-forming) (EC 1.13.12.16), encoded by cluster_12053. Added from OtherAsp via addRxnsAndMets()
- isopentenyl diphosphate <-> Dimethylallyl diphosphate in the peroxisome. isopentenyl-diphosphate Delta3-Delta2-isomerase (EC 5.3.3.2), encoded by cluster_15846. Added from OtherAsp via addRxnsAndMets()
- FADH2 + 3-Methylcrotonyl-CoA -> FAD + 3-isovaleryl-CoA in the peroxisome. 3-methylbutanoyl-CoA:electron-transfer flavoprotein 2,3-oxidoreductase (EC 1.3.8.4, 1.3.8.7), encoded by cluster_9603. Added from OtherAsp via addRxnsAndMets()
- ATP + coenzyme A + Sinapate <-> AMP + diphosphate + Sinapoyl-CoA in the cytoplasm. Sinapate:CoA ligase (AMP-forming) (EC 6.2.1.12), encoded by cluster_1. Added from OtherAsp via addRxnsAndMets()
- H2O + Cyanide -> formamide in the cytoplasm. Cyanide hydratase (EC 4.2.1.66), encoded by cluster_11902. Added from niger via addRxnsAndMets()
- 1-Nitro-7-glutathionyl-8-hydroxy-7,8-dihydronaphthalene -> glutathione + 1-Nitronaphthalene-7,8-oxide in the mitochondrion. 1-nitro-7-glutathionyl-8-hydroxy-7,8-dihydronaphthalene glutathione-lyase (epoxide-forming) (EC 2.5.1.18), encoded by cluster_15888. Added from fumigatus via addRxnsAndMets()
- ATP + coenzyme A + 8-[(1S,2S)-3-Oxo-2-{(Z)-pent-2-enyl}cyclopentyl]octanoate <-> AMP + diphosphate + OPC8-CoA in the cytoplasm. OtherAsp_R07887 (EC 6.2.1.-), encoded by cluster_1. Added from OtherAsp via addRxnsAndMets()
- H2O + oxygen + Histamine -> hydrogen peroxide + NH3 + Imidazole-4-acetaldehyde in the cytoplasm. 1H-Imidazole-4-ethanamine:oxygen oxidoreductase (deaminating) (copper-containing) (EC 1.4.3.22), encoded by cluster_3637. Added from OtherAsp via addRxnsAndMets()
- 1-Nitro-5-hydroxy-6-glutathionyl-5,6-dihydronaphthalene -> glutathione + 1-Nitronaphthalene-5,6-oxide in the mitochondrion. 1-nitro-5-hydroxy-6-glutathionyl-5,6-dihydronaphthalene glutathione-lyase (epoxide-forming) (EC 2.5.1.18), encoded by cluster_15888. Added from fumigatus via addRxnsAndMets()
- 4alpha-Methylfecosterol <-> 24-Methylenelophenol in the cytoplasm. OtherAsp_R07484 (EC 5.3.3.5), encoded by cluster_15724. Added from OtherAsp via addRxnsAndMets()
- CDP-diacylglycerols [mitochondrion] + phosphatidylglycerol [mitochondrion] -> CMP [cytoplasm] + cardiolipin [mitochondrion]. Cardiolipin synthase/CDP-diacylglycerol-glycerol-3-phosphate 3-phosphatidyltransferase, encoded by cluster_3852. Added from niger via addRxnsAndMets()
- H2O + Sucrose 6-phosphate -> D-fructose + D-Glucose 6-phosphate in the extracellular. Sucrose 6-phosphate fructohydrolase (EC 3.2.1.26), no gene assigned. Added from OtherAsp via addRxnsAndMets()
- L-histidine + L-tryptophan <-> Histidyltryptophyldiketopiperazine in the cytoplasm. OtherAsp_R12436 (EC 6.3.2.-), encoded by cluster_1. Added from OtherAsp via addRxnsAndMets()
- H2O + 5-Hydroxy-N-formylkynurenine -> formate + 5-Hydroxykynurenine in the cytoplasm. Aryl-formylamine amidohydrolase (EC 3.5.1.9), encoded by cluster_12876. Added from OtherAsp via addRxnsAndMets()
- 10 H2O + Tannic acid -> alpha-D-glucose + 10 Gallate in the extracellular. tannin acyl hydrolase (tannase) (EC 3.1.1.20), encoded by cluster_6295. Added from niger via addRxnsAndMets()
- 2-oxoglutarate + L-cysteine <-> Glutamate + Mercaptopyruvate in the cytoplasm. L-cysteine:2-oxoglutarate aminotransferase (EC 2.6.1.1), encoded by cluster_10972. Added from OtherAsp via addRxnsAndMets()
- gamma-amino-gamma-cyanobutanoate + 2 H2O <-> NH3 + Glutamate in the cytoplasm. gamma-Amino-gamma-cyanobutanoate aminohydrolase (EC 3.5.5.1), encoded by cluster_13647. Added from OtherAsp via addRxnsAndMets()
- H2S + O-succinyl-L-homoserine -> succinate + L-homocysteine in the peroxisome. O4-succinyl-L-homoserine:hydrogen sulfide S-(3-amino-3-carboxypropyl)transferase; (EC 2.5.1.48, 2.5.1.-), encoded by cluster_8975. Added from OtherAsp via addRxnsAndMets()
- L-cysteine + O-acetyl-L-homoserine -> acetate + L-cystathionine in the peroxisome. O-Acetyl-L-homoserine succinate-lyase (adding cysteine) (EC 2.5.1.48), encoded by cluster_8975. Added from OtherAsp via addRxnsAndMets()
- ATP + coenzyme A + acetoacetate <-> diphosphate + acetoacetyl-CoA + AMP in the peroxisome. Acetoacetate:CoA ligase (AMP-forming) (EC 6.2.1.16), encoded by cluster_10493. Added from OtherAsp via addRxnsAndMets()
- H2O + Phosphatidylcholine <-> 1-Acyl-sn-glycero-3-phosphocholine + (9Z,12Z,15Z)-Octadecatrienoic acid in the cytoplasm. OtherAsp_R07859 (EC 3.1.1.4), encoded by cluster_5814 or cluster_6869 or cluster_7101. Added from OtherAsp via addRxnsAndMets()
- H2O + Phosphatidylcholine <-> Arachidonate + 1-Acyl-sn-glycero-3-phosphocholine in the cytoplasm. phosphatidylcholine 2-acylhydrolase (EC 3.1.1.4), encoded by cluster_5814 or cluster_6869 or cluster_7101. Added from OtherAsp via addRxnsAndMets()
- H2O + Phosphatidylcholine <-> linoleate + 1-Acyl-sn-glycero-3-phosphocholine in the cytoplasm. phosphatidylcholine 2-acylhydrolase (EC 3.1.1.4), encoded by cluster_5814 or cluster_6869 or cluster_7101. Added from OtherAsp via addRxnsAndMets()
- trans-Anhydromevalonate phosphate <-> CO2 + Isopentenyl phosphate in the mitochondrion. OtherAsp_R12895_Mitochondrion_Mitochondrion (EC 4.1.1.-), encoded by cluster_17222. Added from OtherAsp via addRxnsAndMets()
- phosphatidylserine <-> CO2 + phosphatidylethanolamines in the cytoplasm. Phsophatidyl-L-serine carboxy-lyase (EC 4.1.1.65), encoded by cluster_11591. Added from OtherAsp via addRxnsAndMets()
- H2O + phosphatidylethanolamines -> free fatty acids + 1-Acyl-sn-glycero-3-phosphoethanolamine in the cytoplasm. phosphatidylethanolamine 2-acylhydrolase (EC 3.1.1.4), encoded by cluster_5814 or cluster_6869 or cluster_7101. Added from OtherAsp via addRxnsAndMets()
- dihydroceramides + H2O <-> free fatty acids + sphinganine in the cytoplasm. N-acylsphingosine amidohydrolase (EC 3.5.1.23), encoded by cluster_14590. Added from OtherAsp via addRxnsAndMets()
- H2O + Phosphatidylcholine -> free fatty acids + 1-Acyl-sn-glycero-3-phosphocholine in the cytoplasm. phosphatidylcholine 2-acylhydrolase (EC 3.1.1.4), encoded by cluster_5814 or cluster_6869 or cluster_7101. Added from OtherAsp via addRxnsAndMets()
- 4-Hydroxy-L-tryptophan -> CO2 + 4-Hydroxytryptamine in the cytoplasm. 4-hydroxy-L-tryptophan carboxy-lyase (EC 4.1.1.105), encoded by cluster_11591. Added from OtherAsp via addRxnsAndMets()
- Caffeate -> CO2 + 3,4-Dihydroxystyrene in the mitochondrion. OtherAsp_R03367_Mitochondrion_Mitochondrion (EC 4.1.1.102), encoded by cluster_17222. Added from OtherAsp via addRxnsAndMets()
- 4-hydroxybenzoate <-> CO2 + Phenol in the mitochondrion. 4-hydroxybenzoate carboxy-lyase (phenol-forming) (EC 4.1.1.61), encoded by cluster_17222. Added from OtherAsp via addRxnsAndMets()
- trans-4-coumarate <-> CO2 + 4-Hydroxystyrene in the mitochondrion. phenylacrylic acid decarboxylase (EC 4.1.1.102), encoded by cluster_17222. Added from OtherAsp via addRxnsAndMets()
- Reduced FMN + Dimethylallyl phosphate <-> phosphate + Prenylated FMNH2 in the mitochondrion. dimethylallyl-phosphate:FMNH2 prenyltransferase (EC 2.5.1.129), encoded by cluster_17222. Added from OtherAsp via addRxnsAndMets()
- 4-hydroxy-3-octaprenylbenzoate <-> CO2 + 2-octaprenylphenol in the mitochondrion. 3-octaprenyl-4-hydroxybenzoate carboxy-lyase (EC 4.1.1.98), encoded by cluster_17222. Added from OtherAsp via addRxnsAndMets()
- H2O + L-arginine <-> L-ornithine + urea in the mitochondrion. L-Arginine amidinohydrolase (EC 3.5.3.1), encoded by cluster_14653. Added from OtherAsp via addRxnsAndMets()
- H2O + Aflatoxin B1-exo-8,9-epoxide -> Aflatoxin B1 diol in the extracellular. epoxide hydrolase (EC 3.3.2.9), encoded by cluster_10320. Added from OtherAsp via addRxnsAndMets()
- H2O + (1R,2S)-Naphthalene 1,2-oxide -> 1,2-Dihydronaphthalene-1,2-diol in the extracellular. (1R,2S)-naphthalene 1,2-oxide hydrolase (EC 3.3.2.9), encoded by cluster_10320. Added from OtherAsp via addRxnsAndMets()
- 2 N-Methyl-cyclo(L-Trp-L-Phe) <-> (-)-Ditryptophenaline in the mitochondrion. OtherAsp_R12415_EXP_1_Mitochondrion_Mitochondrion (EC 1.-.-.-), encoded by cluster_8407. Added from OtherAsp via addRxnsAndMets()
- H2O + Bromobenzene-3,4-oxide -> Bromobenzene-3,4-dihydrodiol in the extracellular. bromobenzene-3,4-oxide hydrolase (EC 3.3.2.9), encoded by cluster_10320. Added from OtherAsp via addRxnsAndMets()
- H2O + (1S,2R)-Naphthalene 1,2-oxide -> 1,2-Dihydronaphthalene-1,2-diol in the extracellular. (1S,2R)-naphthalene 1,2-oxide hydrolase (EC 3.3.2.9), encoded by cluster_10320. Added from OtherAsp via addRxnsAndMets()
- H2O + 1a,11b-Dihydro-4,9-dimethylbenz[a]anthra[3,4-b]oxirene -> trans-3,4-Dihydro-3,4-dihydroxy-7,12-dimethylbenz[a]anthracene in the extracellular. microsomal epoxide hydrolase (EC 3.3.2.9), encoded by cluster_10320. Added from OtherAsp via addRxnsAndMets()
- H2O + Benzo[a]pyrene-7,8-oxide -> Benzo[a]pyrene-7,8-dihydrodiol in the extracellular. benzo[a]pyrene-7,8-oxide hydrolase (EC 3.3.2.9), encoded by cluster_10320. Added from OtherAsp via addRxnsAndMets()
- Coprogen B with iron bound [extracellular] -> Coprogen B with iron bound [cytoplasm]. Iron bound coprogen B import, encoded by cluster_5821. Added from niger via addRxnsAndMets()